De Novo Triacylglycerol Biosynthesis TG(20:1(11Z)/20:4(8Z,11Z,14Z,17Z)/22:5(7Z,10Z,13Z,16Z,19Z)) (SMP0091686, PW092707)

Organism: Rattus norvegicus
Category: Metabolic
Propagated by homology from PW023819

Summary
A triglyceride (TG, triacylglycerol, TAG, or triacylglyceride) is an ester derived from glycerol and three fatty acids. Triglycerides are the main constituents of body fat in humans and other animals, as well as vegetable fat. They are also present in the blood to enable the bidirectional transference of adipose fat and blood glucose from the liver, and are a major component of human skin oils (Wikipedia). De novo biosynthesis of triglycerides is also known as the phosphatidic acid pathway, and it is mainly associated with the liver and adipose tissue. All membrane-localized enzymes are coloured dark green in the image. First, dihydroxyacetone phosphate (or glycerone phosphate) from glycolysis is used by the cytosolic enzyme glycerol-3-phosphate dehydrogenase [NAD(+)] to synthesize sn-glycerol 3-phosphate. Second, the mitochondrial outer membrane enzyme glycerol-3-phosphate acyltransferase esterifies an acyl-group to the sn-1 position of sn-glycerol 3-phosphate to form 1-acyl-sn-glycerol 3-phosphate (lysophosphatidic acid or LPA). The next three steps are localized to the endoplasmic reticulum membrane. The enzyme 1-acyl-sn-glycerol-3-phosphate acyltransferase converts LPA into phosphatidic acid (1,2-diacyl-sn-glycerol 3-phosphate) by esterifying an acyl-group to the sn-2 position of the glycerol backbone. Next, magnesium-dependent phosphatidate phosphatase catalyzes the conversion of phosphatidic acid into diacylglycerol. Last, the enzyme diacylglycerol O-acyltransferase synthesizes triacylglycerol from diacylglycerol and a fatty acyl-CoA.

Reactions
1. NADH + Dihydroxyacetone phosphate + Hydrogen Ion => NAD + Glycerol 3-phosphate; catalyst: Glycerol-3-phosphate dehydrogenase [NAD(+)], cytoplasmic (Gpd1l)
2. Gondoyl-CoA + Glycerol 3-phosphate => Coenzyme A + LPA(20:1(11Z)/0:0); catalyst: Glycerol-3-phosphate acyltransferase 2, mitochondrial (Gpat2)
3. Transport: LPA(20:1(11Z)/0:0) [Mitochondrial Outer Membrane] => LPA(20:1(11Z)/0:0) [Endoplasmic Reticulum Membrane]
4. LPA(20:1(11Z)/0:0) + Eicosatetraenoyl-CoA => Coenzyme A + PA(20:1(11Z)/20:4(8Z,11Z,14Z,17Z)); catalyst: 1-acylglycerol-3-phosphate O-acyltransferase 1
5. Water + PA(20:1(11Z)/20:4(8Z,11Z,14Z,17Z)) => DG(20:1(11Z)/20:4(8Z,11Z,14Z,17Z)/0:0) + Phosphate; catalyst: Lipin 2
6. DG(20:1(11Z)/20:4(8Z,11Z,14Z,17Z)/0:0) + Clupanodonoyl-CoA => Coenzyme A + TG(20:1(11Z)/20:4(8Z,11Z,14Z,17Z)/22:5(7Z,10Z,13Z,16Z,19Z)); catalyst: Diacylglycerol O-acyltransferase (Dgat1)

Linked pathways
Glycolysis via Dihydroxyacetone phosphate

Proteins
Glycerol-3-phosphate dehydrogenase [NAD(+)] (Gpd1l, D3ZAP9); Glycerol-3-phosphate acyltransferase 2, mitochondrial (Gpat2, D3ZI76); 1-acylglycerol-3-phosphate O-acyltransferase 1; Lipin 2; Diacylglycerol O-acyltransferase 1 (Dgat1, Q9ERM3)

Metabolites
Clupanodonoyl-CoA; Coenzyme A; DG(20:1(11Z)/20:4(8Z,11Z,14Z,17Z)/0:0); Dihydroxyacetone phosphate; Eicosatetraenoyl-CoA; Glycerol 3-phosphate; Gondoyl-CoA; Hydrogen Ion; LPA(20:1(11Z)/0:0); NAD; NADH; PA(20:1(11Z)/20:4(8Z,11Z,14Z,17Z)); Phosphate; TG(20:1(11Z)/20:4(8Z,11Z,14Z,17Z)/22:5(7Z,10Z,13Z,16Z,19Z)); Water